Pathway: Biosynthesis of secondary metabolites - Mycolicibacterium smegmatis INHR2 (part 2 of 3)
KEGG pathway msh01110
Organism: Mycolicibacterium smegmatis INHR2 (Prokaryotes > Bacteria > Actinomycetota > Mycolicibacterium)
The steps and any description are KEGG's general ones. This genome's genes are matched to them by orthology.

## Trehalose biosynthesis, D-glucose-1P => trehalose (module M00565, partly present)
(5) Maltodextrin <=> 1-alpha-D-[(1->4)-alpha-D-Glucosyl](n-1)-alpha-D-glucopyranoside (R01824, EC 5.4.99.15). Catalysed by (1->4)-alpha-D-glucan 1-alpha-D-glucosylmutase: LI98_15845.
(6) 1-alpha-D-[(1->4)-alpha-D-Glucosyl](n-1)-alpha-D-glucopyranoside <=> alpha,alpha-Trehalose. 1-alpha-D-[(1->4)-alpha-D-Glucosyl](n-1)-alpha-D-glucopyranoside + H2O <=> alpha,alpha-Trehalose + Maltodextrin (R11256, EC 3.2.1.141). Catalysed by maltooligosyltrehalose trehalohydrolase: LI98_15840.

## Phenylalanine biosynthesis, chorismate => phenylpyruvate => phenylalanine (module M00024, partly present)
(1) Chorismate <=> Prephenate (R01715, EC 5.4.99.5). Catalysed by chorismate mutase: LI98_10520, LI98_27375.
(2) Prephenate <=> Phenylpyruvate. Prephenate <=> Phenylpyruvate + H2O + CO2 (R01373, EC 4.2.1.51, 4.2.1.91). Catalysed by cyclohexadienyl dehydratase: LI98_17135; prephenate dehydratase: LI98_31735.
(3) Phenylpyruvate <=> L-Phenylalanine. L-Phenylalanine + 2-Oxoglutarate <=> Phenylpyruvate + L-Glutamate (R00694, EC 2.6.1.9). Catalysed by histidinol-phosphate aminotransferase: LI98_07450, LI98_15950, LI98_31410.

## Further reactions
  Obtusifoliol <=> 4alpha-Methyl-5alpha-ergosta-8,14,24(28)-trien-3beta-ol. Obtusifoliol + 3 [Reduced NADPH---hemoprotein reductase] + 3 Oxygen <=> 4alpha-Methyl-5alpha-ergosta-8,14,24(28)-trien-3beta-ol + Formate + 3 [Oxidized NADPH---hemoprotein reductase] + 4 H2O (R05731, EC 1.14.14.154). Catalysed by sterol 14alpha-demethylase: LI98_29005.
  Lanosterol <=> 4,4-Dimethyl-5alpha-cholesta-8,14,24-trien-3beta-ol. Lanosterol + 3 [Reduced NADPH---hemoprotein reductase] + 3 Oxygen <=> 4,4-Dimethyl-5alpha-cholesta-8,14,24-trien-3beta-ol + Formate + 3 [Oxidized NADPH---hemoprotein reductase] + 4 H2O (R05640, EC 1.14.14.154). Catalysed by sterol 14alpha-demethylase: LI98_29005.
  OPC8-CoA <=> trans-2-Enoyl-OPC8-CoA. OPC8-CoA + FAD <=> trans-2-Enoyl-OPC8-CoA + FADH2 (R07888, EC 1.3.3.6). Catalysed by acyl-CoA oxidase: LI98_22150.
  3-Oxo-OPC8-CoA <=> OPC6-CoA. OPC6-CoA + Acetyl-CoA <=> CoA + 3-Oxo-OPC8-CoA (R07891, EC 2.3.1.16). Catalysed by acetyl-CoA acyltransferase: LI98_15000, LI98_23915, LI98_25725.
  OPC6-CoA <=> trans-2-Enoyl-OPC6-CoA. OPC6-CoA + FAD <=> trans-2-Enoyl-OPC6-CoA + FADH2 (R07892, EC 1.3.3.6). Catalysed by acyl-CoA oxidase: LI98_22150.
  3-Oxo-OPC6-CoA <=> OPC4-CoA. OPC4-CoA + Acetyl-CoA <=> CoA + 3-Oxo-OPC6-CoA (R07895, EC 2.3.1.16). Catalysed by acetyl-CoA acyltransferase: LI98_15000, LI98_23915, LI98_25725.
  OPC4-CoA <=> trans-2-Enoyl-OPC4-CoA. OPC4-CoA + FAD <=> trans-2-Enoyl-OPC4-CoA + FADH2 (R07896, EC 1.3.3.6). Catalysed by acyl-CoA oxidase: LI98_22150.
  3-Oxo-OPC4-CoA <=> (+)-7-Isojasmonic acid CoA. (+)-7-Isojasmonic acid CoA + Acetyl-CoA <=> CoA + 3-Oxo-OPC4-CoA (R07899, EC 2.3.1.16). Catalysed by acetyl-CoA acyltransferase: LI98_15000, LI98_23915, LI98_25725.
  Acetyl-CoA <=> Acetoacetyl-CoA. 2 Acetyl-CoA <=> CoA + Acetoacetyl-CoA (R00238, EC 2.3.1.16, 2.3.1.9). Catalysed by acetyl-CoA C-acetyltransferase: LI98_01865, LI98_09465, LI98_10995, LI98_11075, LI98_11135, LI98_17955, LI98_24340, LI98_26085, LI98_27305, LI98_27740, LI98_28300, LI98_29300, LI98_29655, LI98_29715; acetyl-CoA acyltransferase: LI98_15000, LI98_23915, LI98_25725.
  (5S,6S)-6-Amino-5-hydroxycyclohexa-1,3-diene-1-carboxylate <=> (1R,6S)-6-Amino-5-oxocyclohex-2-ene-1-carboxylate (R09707, EC 5.3.3.17). Catalysed by trans-2,3-dihydro-3-hydroxyanthranilate isomerase: LI98_33510.
  5-Methylphenazine-1-carboxylate <=> Pyocyanine. 5-Methylphenazine-1-carboxylate + NADH + Oxygen <=> Pyocyanine + NAD+ + CO2 + H2O (R11346, EC 1.14.13.218). Catalysed by 5-methylphenazine-1-carboxylate 1-monooxygenase: LI98_19090.
  2-Phosphoglycolate <=> Glycolate. 2-Phosphoglycolate + H2O <=> Glycolate + Orthophosphate (R01334, EC 3.1.3.18). Catalysed by phosphoglycolate phosphatase: LI98_21365, LI98_21800.
  Glycolate + Oxygen <=> Glyoxylate + Hydrogen peroxide (R00475, EC 1.1.3.15). Catalysed by glycolate dehydrogenase FAD-linked subunit: LI98_01510, LI98_01870, LI98_24915.
  Hydrogen peroxide <=> Oxygen. 2 Hydrogen peroxide <=> Oxygen + 2 H2O (R00009, EC 1.11.1.6). Catalysed by catalase: LI98_17355, LI98_18435, LI98_30825.
  Glyoxylate + L-Glutamate <=> 2-Oxoglutarate + Glycine. Glycine + 2-Oxoglutarate <=> Glyoxylate + L-Glutamate (R00372, EC 2.6.1.-). Catalysed by 2-aminoadipate transaminase: LI98_12415.
  Glycine <=> L-Serine. 5,10-Methylenetetrahydrofolate + Glycine + H2O <=> Tetrahydrofolate + L-Serine (R00945, EC 2.1.2.1). Catalysed by glycine hydroxymethyltransferase: LI98_25970.
  Hydroxypyruvate <=> D-Glycerate. D-Glycerate + NAD+ <=> Hydroxypyruvate + NADH + H+ (R01388, EC 1.1.1.26). Catalysed by glyoxylate reductase: LI98_31150.
  Glycine <=> Ammonia. Glycine + Tetrahydrofolate + NAD+ <=> 5,10-Methylenetetrahydrofolate + Ammonia + CO2 + NADH + H+ (R01221, EC 1.4.1.27). Catalysed by glycine cleavage system P protein (glycine dehydrogenase): LI98_18120; dihydrolipoyl dehydrogenase: LI98_04490; glycine cleavage system T protein (aminomethyltransferase): LI98_21215; glycine cleavage system H protein: LI98_18150.
  2-Methoxy-6-all-trans-polyprenyl-1,4-benzoquinol <=> 5-Methoxy-2-methyl-3-(all-trans-polyprenyl)benzene-1,4-diol. S-Adenosyl-L-methionine + 2-Methoxy-6-all-trans-polyprenyl-1,4-benzoquinol <=> S-Adenosyl-L-homocysteine + 5-Methoxy-2-methyl-3-(all-trans-polyprenyl)benzene-1,4-diol (R09737, EC 2.1.1.201). Catalysed by demethylmenaquinone methyltransferase / 2-methoxy-6-polyprenyl-1,4-benzoquinol methylase: LI98_05545.
  D-Fructose 6-phosphate <=> D-Mannose 6-phosphate. D-Mannose 6-phosphate <=> D-Fructose 6-phosphate (R00772, EC 5.3.1.8). Catalysed by mannose-6-phosphate isomerase: LI98_06835, LI98_09155.
  D-Mannose 6-phosphate <=> D-Mannose 1-phosphate (R01818, EC 5.4.2.8). Catalysed by phosphomannomutase: LI98_08465, manB (LI98_09145).
  D-Mannose 1-phosphate <=> GDP-mannose. GTP + D-Mannose 1-phosphate <=> Diphosphate + GDP-mannose (R00885, EC 2.7.7.13). Catalysed by mannose-1-phosphate guanylyltransferase: LI98_09110.
  Anthraniloyl-CoA <=> 2-Methylquinolin-4-ol. Anthraniloyl-CoA + 2 Malonyl-CoA <=> 2-Methylquinolin-4-ol + 3 CO2 + 3 CoA (R12049, EC 2.3.1.-). Catalysed by acyl carrier protein: LI98_10620, LI98_21450.
  Indoleglycerol phosphate <=> Indole. Indoleglycerol phosphate <=> Indole + D-Glyceraldehyde 3-phosphate (R02340, EC 4.2.1.20). Catalysed by tryptophan synthase alpha chain: LI98_16025; tryptophan synthase beta chain: LI98_16020; tryptophan synthase beta chain: LI98_16455.
  L-Methionine <=> S-Adenosyl-L-methionine. Orthophosphate + Diphosphate + S-Adenosyl-L-methionine <=> ATP + L-Methionine + H2O (R00177, EC 2.5.1.6). Catalysed by S-adenosylmethionine synthetase: LI98_15210.
  L-4-Hydroxyphenylglycine + L-Arginine + L-Serine <=> Nocardicin G. 5 ATP + 3 L-4-Hydroxyphenylglycine + L-Arginine + L-Serine + H2O <=> 5 AMP + 5 Diphosphate + Nocardicin G + L-4-Hydroxyphenylglycyl-L-arginine (R10880). Catalysed by MbtH protein: LI98_00080, LI98_22310.
  Fe-coproporphyrin III <=> Heme. Fe-coproporphyrin III + 2 Hydrogen peroxide <=> Heme + 2 CO2 + 4 H2O (R11522, EC 1.3.98.5). Catalysed by hydrogen peroxide-dependent heme synthase: LI98_13840.
  L-Arogenate <=> L-Phenylalanine. L-Arogenate <=> L-Phenylalanine + H2O + CO2 (R00691, EC 4.2.1.51, 4.2.1.91). Catalysed by cyclohexadienyl dehydratase: LI98_17135; prephenate dehydratase: LI98_31735.
  Lanosterol <=> 4,4-Dimethyl-5alpha-cholesta-8,14,24-trien-3beta-ol. Lanosterol + 6 Reduced ferredoxin + 6 H+ + 3 Oxygen <=> 4,4-Dimethyl-5alpha-cholesta-8,14,24-trien-3beta-ol + Formate + 6 Oxidized ferredoxin + 4 H2O (R12323, EC 1.14.15.36). Catalysed by sterol 14alpha-demethylase: LI98_29005.
  Acyl-carrier protein + Malonyl-CoA <=> Malonyl-[acyl-carrier protein]. Malonyl-CoA + Acyl-carrier protein <=> CoA + Malonyl-[acyl-carrier protein] (R01626, EC 2.3.1.39). Catalysed by [acyl-carrier-protein] S-malonyltransferase: LI98_06790, LI98_21445.
  Links Long-chain acyl-[acyl-carrier protein] + Malonyl-[acyl-carrier protein] and Acyl-carrier protein + Long-chain 3-oxoacyl-[acyl-carrier protein]. Long-chain acyl-[acyl-carrier protein] + Malonyl-[acyl-carrier protein] <=> Long-chain 3-oxoacyl-[acyl-carrier protein] + CO2 + Acyl-carrier protein (R13258, EC 2.3.1.293). Catalysed by meromycolic acid 3-oxoacyl-[acyl-carrier protein] synthase I: LI98_21455.
  Links Very-long-chain acyl-[acyl-carrier protein] + Malonyl-[acyl-carrier protein] and Acyl-carrier protein + Very-long-chain 3-oxoacyl-[acyl-carrier protein]. Very-long-chain acyl-[acyl-carrier protein] + Malonyl-[acyl-carrier protein] <=> Very-long-chain 3-oxoacyl-[acyl-carrier protein] + CO2 + Acyl-carrier protein (R13262, EC 2.3.1.293). Catalysed by meromycolic acid 3-oxoacyl-[acyl-carrier protein] synthase I: LI98_21455.
  Ultra-long-chain mono-unsaturated acyl-[acyl-carrier protein] + Malonyl-[acyl-carrier protein] <=> Ultra-long-chain mono-unsaturated 3-oxo-fatty acyl-[acyl-carrier protein]. Ultra-long-chain mono-unsaturated acyl-[acyl-carrier protein] + Malonyl-[acyl-carrier protein] <=> Ultra-long-chain mono-unsaturated 3-oxo-fatty acyl-[acyl-carrier protein] + CO2 + Acyl-carrier protein (R13266, EC 2.3.1.293). Catalysed by meromycolic acid 3-oxoacyl-[acyl-carrier protein] synthase I: LI98_21455.
  Ultra-long-chain mono-unsaturated 3-oxo-fatty acyl-[acyl-carrier protein] <=> Ultra-long-chain mono-unsaturated (3R)-3-hydroxyacyl-[acyl-carrier protein]. Ultra-long-chain mono-unsaturated (3R)-3-hydroxyacyl-[acyl-carrier protein] + NADP+ <=> Ultra-long-chain mono-unsaturated 3-oxo-fatty acyl-[acyl-carrier protein] + NADPH + H+ (R13267, EC 1.1.1.-). Catalysed by meromycolic acid 3-oxoacyl-[acyl-carrier protein] reductase: LI98_15675.
  Ultra-long-chain mono-unsaturated (3R)-3-hydroxyacyl-[acyl-carrier protein] <=> Ultra-long-chain mono-unsaturated trans-2-enoyl-[acyl-carrier protein]. Ultra-long-chain mono-unsaturated (3R)-3-hydroxyacyl-[acyl-carrier protein] <=> Ultra-long-chain mono-unsaturated trans-2-enoyl-[acyl-carrier protein] + H2O (R13268, EC 4.2.1.-). Catalysed by meromycolic acid (3R)-3-hydroxyacyl-[acyl-carrier protein] dehydratase HadA: LI98_06680; meromycolic acid (3R)-3-hydroxyacyl-[acyl-carrier protein] dehydratase HadB: LI98_06685.
  Ultra-long-chain mono-unsaturated trans-2-enoyl-[acyl-carrier protein] <=> Ultra-long-chain mono-unsaturated acyl-[acyl-carrier protein]. Ultra-long-chain mono-unsaturated acyl-[acyl-carrier protein] + NAD+ <=> Ultra-long-chain mono-unsaturated trans-2-enoyl-[acyl-carrier protein] + NADH + H+ (R13269, EC 1.3.1.118). Catalysed by meromycolic acid enoyl-[acyl-carrier protein] reductase: LI98_15680.
  Ultra-long-chain di-unsaturated acyl-[acyl-carrier protein] + Malonyl-[acyl-carrier protein] <=> Ultra-long-chain di-unsaturated 3-oxo-fatty acyl-[acyl-carrier protein]. Ultra-long-chain di-unsaturated acyl-[acyl-carrier protein] + Malonyl-[acyl-carrier protein] <=> Ultra-long-chain di-unsaturated 3-oxo-fatty acyl-[acyl-carrier protein] + CO2 + Acyl-carrier protein (R13270, EC 2.3.1.294). Catalysed by meromycolic acid 3-oxoacyl-[acyl-carrier protein] synthase II: LI98_05995, LI98_21460.
  Ultra-long-chain di-unsaturated 3-oxo-fatty acyl-[acyl-carrier protein] <=> Ultra-long-chain di-unsaturated (3R)-3-hydroxyacyl-[acyl-carrier protein]. Ultra-long-chain di-unsaturated (3R)-3-hydroxyacyl-[acyl-carrier protein] + NADP+ <=> Ultra-long-chain di-unsaturated 3-oxo-fatty acyl-[acyl-carrier protein] + NADPH + H+ (R13271, EC 1.1.1.-). Catalysed by meromycolic acid 3-oxoacyl-[acyl-carrier protein] reductase: LI98_15675.
  Ultra-long-chain di-unsaturated (3R)-3-hydroxyacyl-[acyl-carrier protein] <=> Ultra-long-chain di-unsaturated trans-2-enoyl-[acyl-carrier protein]. Ultra-long-chain di-unsaturated (3R)-3-hydroxyacyl-[acyl-carrier protein] <=> Ultra-long-chain di-unsaturated trans-2-enoyl-[acyl-carrier protein] + H2O (R13272, EC 4.2.1.-). Catalysed by meromycolic acid (3R)-3-hydroxyacyl-[acyl-carrier protein] dehydratase HadB: LI98_06685; meromycolic acid (3R)-3-hydroxyacyl-[acyl-carrier protein] dehydratase HadC: LI98_06690; meromycolic acid (3R)-3-hydroxyacyl-[acyl-carrier protein] dehydratase HadD: LI98_04705.
  Ultra-long-chain di-unsaturated trans-2-enoyl-[acyl-carrier protein] <=> Ultra-long-chain di-unsaturated acyl-[acyl-carrier protein]. Ultra-long-chain di-unsaturated acyl-[acyl-carrier protein] + NAD+ <=> Ultra-long-chain di-unsaturated trans-2-enoyl-[acyl-carrier protein] + NADH + H+ (R13273, EC 1.3.1.118). Catalysed by meromycolic acid enoyl-[acyl-carrier protein] reductase: LI98_15680.
  Acetyl-CoA <=> Malonyl-CoA. ATP + Acetyl-CoA + HCO3- <=> ADP + Orthophosphate + Malonyl-CoA (R00742, EC 6.4.1.2). Catalysed by acetyl-CoA carboxylase biotin carboxyl carrier protein: LI98_09570; acetyl-CoA/propionyl-CoA/long-chain acyl-CoA carboxylase, biotin carboxylase, biotin carboxyl carrier protein: LI98_09010; acetyl-CoA/propionyl-CoA carboxylase carboxyl transferase subunit: LI98_21465.
  Acetaldehyde <=> Acetate. Acetaldehyde + NAD+ + H2O <=> Acetate + NADH + H+ (R00710, EC 1.2.1.3). Catalysed by aldehyde dehydrogenase (NAD+): LI98_01550, LI98_01635, LI98_02255, LI98_11145, LI98_12705, LI98_14340, LI98_16865, LI98_23745, LI98_28985.
  Acetate <=> Acetyl-CoA. ATP + Acetate + CoA <=> AMP + Diphosphate + Acetyl-CoA (R00235, EC 6.2.1.1). Catalysed by acetyl-CoA synthetase: LI98_03560, LI98_19810, LI98_27950, LI98_30565.
  Propanoyl-CoA + Acetyl-CoA <=> 2-Methylacetoacetyl-CoA. Propanoyl-CoA + Acetyl-CoA <=> CoA + 2-Methylacetoacetyl-CoA (R00927, EC 2.3.1.16). Catalysed by acetyl-CoA acyltransferase: LI98_15000, LI98_23915, LI98_25725.
  cis-beta-D-Glucosyl-2-hydroxycinnamate <=> cis-2-Hydroxycinnamate. cis-beta-D-Glucosyl-2-hydroxycinnamate + H2O <=> cis-2-Hydroxycinnamate + D-Glucose (R04998, EC 3.2.1.21). Catalysed by beta-glucosidase: LI98_12725; beta-glucosidase: LI98_25445.
  Acetaldehyde <=> Acetate. Acetaldehyde + NADP+ + H2O <=> Acetate + NADPH + H+ (R00711, EC 1.2.1.-). Catalysed by aldehyde dehydrogenase: LI98_04475, LI98_06505, LI98_07710.
  Malonyl-CoA <=> Dodecanoyl-[acyl-carrier protein]. Malonyl-CoA + Acetyl-CoA <=> Dodecanoyl-[acyl-carrier protein] (R11671). Catalysed by 3-oxoacyl-[acyl-carrier protein] reductase: LI98_01350, fabG (LI98_01860), LI98_03550, LI98_03870, LI98_05760, LI98_10120, LI98_10990, LI98_12630, LI98_19000, LI98_20125, LI98_20650, LI98_20680, LI98_21570, LI98_23925, LI98_23995, LI98_26210, LI98_29730; [acyl-carrier-protein] S-malonyltransferase: LI98_06790, LI98_21445.
  Phosphoenolpyruvate + Glycerone <=> Pyruvate + Glycerone phosphate (R01012, EC 2.7.1.121). Catalysed by phosphoenolpyruvate---glycerone phosphotransferase subunit DhaK: LI98_10580.
  Pyruvate <=> Phosphoenolpyruvate. ATP + Pyruvate <=> ADP + Phosphoenolpyruvate (R00200, EC 2.7.1.40). Catalysed by pyruvate kinase: LI98_00775, LI98_16055.
  Pyruvate <=> Acetyl-CoA. Pyruvate + CoA + NAD+ <=> Acetyl-CoA + CO2 + NADH + H+ (R00209, EC 1.2.1.104). Catalysed by pyruvate dehydrogenase E1 component: LI98_21435; dihydrolipoyl dehydrogenase: LI98_04490; pyruvate dehydrogenase E2 component (dihydrolipoyllysine-residue acetyltransferase): LI98_21240.
  Pyruvate <=> Acetyl-CoA. 2 Reduced ferredoxin + Acetyl-CoA + CO2 + 2 H+ <=> 2 Oxidized ferredoxin + Pyruvate + CoA (R01196, EC 1.2.7.11). Catalysed by 2-oxoglutarate/2-oxoacid ferredoxin oxidoreductase subunit alpha: LI98_22990; 2-oxoglutarate/2-oxoacid ferredoxin oxidoreductase subunit beta: LI98_22985.
  Oxaloacetate <=> Phosphoenolpyruvate. GTP + Oxaloacetate <=> GDP + Phosphoenolpyruvate + CO2 (R00431, EC 4.1.1.32). Catalysed by phosphoenolpyruvate carboxykinase (GTP): LI98_01280.
  Oxaloacetate <=> Phosphoenolpyruvate. ITP + Oxaloacetate <=> IDP + Phosphoenolpyruvate + CO2 (R00726, EC 4.1.1.32). Catalysed by phosphoenolpyruvate carboxykinase (GTP): LI98_01280.
  Sinapyl alcohol <=> Syringyl lignin (R03919, EC 1.11.1.21). Catalysed by catalase-peroxidase: LI98_17230, LI98_18535, LI98_31565.
  Dopamine <=> 3,4-Dihydroxyphenylacetaldehyde. Dopamine + H2O + Oxygen <=> 3,4-Dihydroxyphenylacetaldehyde + Ammonia + Hydrogen peroxide (R04300, EC 1.4.3.21, 1.4.3.4). Catalysed by monoamine oxidase: LI98_10150; primary-amine oxidase: tynA (LI98_12580), LI98_19120.
  L-Tyrosine <=> 3-(4-Hydroxyphenyl)pyruvate. L-Tyrosine + 2-Oxoglutarate <=> 3-(4-Hydroxyphenyl)pyruvate + L-Glutamate (R00734, EC 2.6.1.9). Catalysed by histidinol-phosphate aminotransferase: LI98_07450, LI98_15950, LI98_31410.
  Coniferyl alcohol <=> Guaiacyl lignin (R02596, EC 1.11.1.21). Catalysed by catalase-peroxidase: LI98_17230, LI98_18535, LI98_31565.
  4-Coumaryl alcohol <=> p-Hydroxyphenyl lignin (R04007, EC 1.11.1.21). Catalysed by catalase-peroxidase: LI98_17230, LI98_18535, LI98_31565.
  Isopentenyl diphosphate + Geranyl diphosphate <=> 2-cis,6-trans-Farnesyl diphosphate. Geranyl diphosphate + Isopentenyl diphosphate <=> 2-cis,6-trans-Farnesyl diphosphate + Diphosphate (R08528, EC 2.5.1.68). Catalysed by short-chain Z-isoprenyl diphosphate synthase: LI98_26005.
  2-cis,6-trans-Farnesyl diphosphate <=> trans,octacis-Decaprenyl diphosphate. 2-cis,6-trans-Farnesyl diphosphate + 7 Isopentenyl diphosphate <=> trans,octacis-Decaprenyl diphosphate + 7 Diphosphate (R09244, EC 2.5.1.86). Catalysed by trans,polycis-decaprenyl diphosphate synthase: LI98_22225.
  Dimethylallyl diphosphate <=> tRNA containing 6-isopentenyladenosine. Dimethylallyl diphosphate + tRNA adenine <=> Diphosphate + tRNA containing 6-isopentenyladenosine (R01122, EC 2.5.1.75). Catalysed by tRNA dimethylallyltransferase: LI98_13605.
  Dimethylallyl diphosphate <=> 1-Hydroxy-2-methyl-2-butenyl 4-diphosphate. Dimethylallyl diphosphate + 2 Oxidized ferredoxin + H2O <=> 1-Hydroxy-2-methyl-2-butenyl 4-diphosphate + 2 Reduced ferredoxin + 2 H+ (R08210, EC 1.17.7.4). Catalysed by 4-hydroxy-3-methylbut-2-en-1-yl diphosphate reductase: LI98_25850.
  Menaquinone <=> Menaquinol. Menaquinone + H+ + NADH <=> Menaquinol + NAD+ (R02964, EC 1.6.5.2). Catalysed by NAD(P)H dehydrogenase (quinone): LI98_01425, LI98_27525; NAD(P)H dehydrogenase (quinone): LI98_11815, LI98_20720.
  Phenazine-1-carboxylate <=> 1-Hydroxyphenazine. Phenazine-1-carboxylate + NADH + Oxygen + H+ <=> 1-Hydroxyphenazine + NAD+ + CO2 + H2O (R11578, EC 1.14.13.218). Catalysed by 5-methylphenazine-1-carboxylate 1-monooxygenase: LI98_19090.
  Isochorismate <=> Salicylate. Isochorismate <=> Salicylate + Pyruvate (R06602, EC 4.2.99.21). Catalysed by salicylate synthetase: LI98_22390.
  Phylloquinol <=> Phylloquinone. Phylloquinone + NADH + H+ <=> Phylloquinol + NAD+ (R03816, EC 1.6.5.2). Catalysed by NAD(P)H dehydrogenase (quinone): LI98_01425, LI98_27525; NAD(P)H dehydrogenase (quinone): LI98_11815, LI98_20720.
  Diacetyl <=> (S)-Acetoin. Diacetyl + NADH + H+ <=> (S)-Acetoin + NAD+ (R09078, EC 1.1.1.304). Catalysed by meso-butanediol dehydrogenase / (S,S)-butanediol dehydrogenase / diacetyl reductase: LI98_15490, LI98_24835; meso-butanediol dehydrogenase / (S,S)-butanediol dehydrogenase / diacetyl reductase: LI98_21605.
  L-Valine <=> 3-Methyl-2-oxobutanoic acid. L-Valine + Pyruvate <=> 3-Methyl-2-oxobutanoic acid + L-Alanine (R01215, EC 2.6.1.66). Catalysed by alanine-synthesizing transaminase: LI98_03415.
  2-Oxoglutarate <=> Succinyl-CoA. 2 Reduced ferredoxin + Succinyl-CoA + CO2 + 2 H+ <=> 2 Oxidized ferredoxin + 2-Oxoglutarate + CoA (R01197, EC 1.2.7.11, 1.2.7.3). Catalysed by 2-oxoglutarate/2-oxoacid ferredoxin oxidoreductase subunit alpha: LI98_22990; 2-oxoglutarate/2-oxoacid ferredoxin oxidoreductase subunit beta: LI98_22985.
  2-Oxoglutarate <=> Succinyl-CoA. 2-Oxoglutarate + CoA + NAD+ <=> Succinyl-CoA + CO2 + NADH + H+ (R08549, EC 1.2.1.105). Catalysed by dihydrolipoyl dehydrogenase: LI98_04490; multifunctional 2-oxoglutarate metabolism enzyme: kgd (LI98_24980).
  L-Glutamate <=> 2-Oxoglutarate. 2 L-Glutamate + NADP+ <=> L-Glutamine + 2-Oxoglutarate + NADPH + H+ (R00114, EC 1.4.1.13). Catalysed by glutamate synthase (NADPH) large chain: LI98_16045, LI98_31940; glutamate synthase (NADPH) small chain: gltD (LI98_16050), gltD (LI98_31935).
  L-Glutamate <=> L-Glutamyl 5-phosphate. ATP + L-Glutamate <=> ADP + L-Glutamyl 5-phosphate (R00239, EC 2.7.2.11). Catalysed by glutamate 5-kinase: LI98_22870.
  L-Glutamate <=> N-Acetyl-L-glutamate. Acetyl-CoA + L-Glutamate <=> CoA + N-Acetyl-L-glutamate (R00259, EC 2.3.1.1). Catalysed by amino-acid N-acetyltransferase: LI98_13395; glutamate N-acetyltransferase / amino-acid N-acetyltransferase: LI98_18765; N-acetylglutamate synthase: LI98_04135.
  N-Acetyl-L-glutamate <=> N-Acetyl-L-glutamate 5-phosphate. ATP + N-Acetyl-L-glutamate <=> ADP + N-Acetyl-L-glutamate 5-phosphate (R02649, EC 2.7.2.8). Catalysed by acetylglutamate kinase: LI98_18760.
  L-Glutamate + L-Aspartate 4-semialdehyde <=> 2-Oxoglutarate + L-2,4-Diaminobutanoate (R06977, EC 2.6.1.76). Catalysed by diaminobutyrate-2-oxoglutarate transaminase: LI98_19385.
  Uroporphyrinogen I <=> Coproporphyrinogen I. Uroporphyrinogen I <=> Coproporphyrinogen I + 4 CO2 (R04972, EC 4.1.1.37). Catalysed by uroporphyrinogen decarboxylase: LI98_13830.
  Coproporphyrinogen III <=> Coproporphyrin III. Coproporphyrinogen III + 3 Oxygen <=> Coproporphyrin III + 3 Hydrogen peroxide (R04178, EC 1.3.3.15). Catalysed by protoporphyrinogen/coproporphyrinogen III oxidase: LI98_13835.
  Protoporphyrin <=> Magnesium protoporphyrin. ATP + Protoporphyrin + Magnesium cation + H2O <=> ADP + Orthophosphate + Magnesium protoporphyrin + 2 H+ (R03877, EC 6.6.1.1). Catalysed by magnesium chelatase subunit D: LI98_13020; magnesium chelatase subunit I: LI98_27260.
  Heme <=> Heme O. Heme + H2O + trans,trans-Farnesyl diphosphate <=> Heme O + Diphosphate (R07411, EC 2.5.1.141). Catalysed by heme o synthase: LI98_15455.
  Heme O <=> Heme A. Heme O + H2O + 2 Acceptor <=> Heme A + 2 Reduced acceptor (R07412, EC 1.17.99.9). Catalysed by heme a synthase: LI98_15515.
  Heme <=> Biliverdin-IX-delta. Heme + 3 Reduced acceptor + 3 Oxygen <=> Biliverdin-IX-delta + CO + Fe2+ + 3 Acceptor + 3 H2O (R11816, EC 1.14.99.58). Catalysed by heme oxygenase (biliverdin-IX-beta and delta-forming): LI98_32235.
  3-Phospho-D-glycerate <=> 3-Phospho-D-glyceroyl phosphate. ATP + 3-Phospho-D-glycerate <=> ADP + 3-Phospho-D-glyceroyl phosphate (R01512, EC 2.7.2.3). Catalysed by phosphoglycerate kinase: pgk (LI98_15360).
  3-Phospho-D-glycerate <=> 3-Phosphonooxypyruvate. 3-Phospho-D-glycerate + NAD+ <=> 3-Phosphonooxypyruvate + NADH + H+ (R01513, EC 1.1.1.95). Catalysed by D-3-phosphoglycerate dehydrogenase / 2-oxoglutarate reductase: LI98_11830.
  L-Serine <=> Pyruvate. L-Serine <=> Pyruvate + Ammonia (R00220, EC 4.3.1.17, 4.3.1.19). Catalysed by L-serine dehydratase: LI98_17125; threonine dehydratase: LI98_15835.
  L-Serine <=> O-Phospho-L-serine. O-Phospho-L-serine + H2O <=> L-Serine + Orthophosphate (R00582, EC 3.1.3.3). Catalysed by phosphoserine phosphatase: LI98_05170, LI98_11550.
  O-Phospho-L-serine <=> 3-Phosphonooxypyruvate. O-Phospho-L-serine + 2-Oxoglutarate <=> 3-Phosphonooxypyruvate + L-Glutamate (R04173, EC 2.6.1.52). Catalysed by phosphoserine aminotransferase: LI98_28115.
  L-Serine <=> L-Cysteine. L-Serine + Hydrogen sulfide <=> L-Cysteine + H2O (R00891, EC 4.2.1.22). Catalysed by cystathionine beta-synthase: LI98_26070.
  L-Serine <=> L-Cystathionine. L-Serine + L-Homocysteine <=> L-Cystathionine + H2O (R01290, EC 4.2.1.22). Catalysed by cystathionine beta-synthase: LI98_26070.
  L-Cystathionine <=> L-Cysteine. L-Cystathionine + H2O <=> L-Cysteine + Ammonia + 2-Oxobutanoate (R01001, EC 4.4.1.1). Catalysed by cystathionine gamma-lyase: LI98_11910.
  L-Homocysteine <=> L-Methionine. 5-Methyltetrahydrofolate + L-Homocysteine <=> Tetrahydrofolate + L-Methionine (R00946, EC 2.1.1.13). Catalysed by 5-methyltetrahydrofolate--homocysteine methyltransferase: LI98_20760.
  2-(2'-Methylthio)ethylmalic acid <=> 3-(2'-Methylthio)ethylmalic acid (R08620, EC 4.2.1.170). Catalysed by 3-isopropylmalate/(R)-2-methylmalate dehydratase large subunit: LI98_11875, LI98_12475, LI98_33875.
  2-Oxo-5-methylthiopentanoic acid <=> Homomethionine. 2-Oxo-5-methylthiopentanoic acid + L-Amino acid <=> Homomethionine + 2-Oxo acid (R08622, EC 2.6.1.-). Catalysed by branched-chain amino acid aminotransferase: LI98_21210.
  L-Homocysteine <=> L-Methionine. 5-Methyltetrahydropteroyltri-L-glutamate + L-Homocysteine <=> Tetrahydropteroyltri-L-glutamate + L-Methionine (R04405, EC 2.1.1.14). Catalysed by 5-methyltetrahydropteroyltriglutamate--homocysteine methyltransferase: LI98_32820.
  D-Glycerate <=> 2-Phospho-D-glycerate. D-Glycerate + ATP <=> 2-Phospho-D-glycerate + ADP (R08572, EC 2.7.1.165). Catalysed by glycerate 2-kinase: LI98_12590.
  2-Phospho-D-glycerate <=> Phosphoenolpyruvate. 2-Phospho-D-glycerate <=> Phosphoenolpyruvate + H2O (R00658, EC 4.2.1.11). Catalysed by enolase 1/2/3: LI98_26770.
  2-Phospho-D-glycerate <=> 3-Phospho-D-glycerate (R01518, EC 5.4.2.11). Catalysed by 2,3-bisphosphoglycerate-dependent phosphoglycerate mutase: gpmA (LI98_04640), LI98_31345.
  Ammonia <=> L-Glutamine. L-Glutamine + H2O <=> L-Glutamate + Ammonia (R00256, EC 3.5.1.2, 6.3.5.5). Catalysed by glutaminase: LI98_18980; carbamoyl-phosphate synthase large subunit: carB; carbamoyl-phosphate synthase small subunit: LI98_15170; phosphoribosylformylglycinamidine synthase subunit PurQ / glutaminase: LI98_28845.
  L-Proline <=> (S)-1-Pyrroline-5-carboxylate. L-Proline + NAD+ <=> (S)-1-Pyrroline-5-carboxylate + NADH + H+ (R01248, EC 1.5.1.2). Catalysed by pyrroline-5-carboxylate reductase: LI98_04680.
  L-Proline <=> (S)-1-Pyrroline-5-carboxylate. L-Proline + NADP+ <=> (S)-1-Pyrroline-5-carboxylate + NADPH + H+ (R01251, EC 1.5.1.2). Catalysed by pyrroline-5-carboxylate reductase: LI98_04680.
  L-Proline <=> (S)-1-Pyrroline-5-carboxylate. L-Proline + Quinone <=> (S)-1-Pyrroline-5-carboxylate + Hydroquinone (R01253, EC 1.5.5.2). Catalysed by proline dehydrogenase: LI98_25310.
  ATP + Glycerol <=> ADP + sn-Glycerol 3-phosphate (R00847, EC 2.7.1.30). Catalysed by glycerol kinase: glpK (LI98_30810), glpK (LI98_33390), glpK (LI98_33405).
  Links sn-Glycerol 3-phosphate and Glycerol. sn-Glycerol 3-phosphate + H2O <=> Glycerol + Orthophosphate (R00841, EC 3.1.3.21). Catalysed by glycerol-1-phosphatase: LI98_18655.
  Links 1-Acylglycerol and Glycerol. 1-Acylglycerol + H2O <=> Glycerol + Fatty acid (R01351, EC 3.1.1.23). Catalysed by acylglycerol lipase: LI98_01105.
  Links D-Glyceraldehyde and D-Glycerate. D-Glyceraldehyde + NAD+ + H2O <=> D-Glycerate + NADH + H+ (R01752, EC 1.2.1.3). Catalysed by aldehyde dehydrogenase (NAD+): LI98_01550, LI98_01635, LI98_02255, LI98_11145, LI98_12705, LI98_14340, LI98_16865, LI98_23745, LI98_28985.
  CDP-diacylglycerol <=> Phosphatidylserine. CDP-diacylglycerol + L-Serine <=> CMP + Phosphatidylserine (R01800, EC 2.7.8.8). Catalysed by CDP-diacylglycerol---serine O-phosphatidyltransferase: LI98_04275.
  Phosphatidylserine <=> Phosphatidylethanolamine. Phosphatidylserine <=> Phosphatidylethanolamine + CO2 (R02055, EC 4.1.1.65). Catalysed by phosphatidylserine decarboxylase: LI98_04280.
  Phosphatidate <=> CDP-diacylglycerol. CTP + Phosphatidate <=> Diphosphate + CDP-diacylglycerol (R01799, EC 2.7.7.41). Catalysed by phosphatidate cytidylyltransferase: LI98_12660.
  Phosphatidate <=> 1-Acyl-sn-glycerol 3-phosphate. Phosphatidate + CoA <=> 1-Acyl-sn-glycerol 3-phosphate + Acyl-CoA (R02241, EC 2.3.1.51). Catalysed by 1-acyl-sn-glycerol-3-phosphate acyltransferase: LI98_21070.
  1,2-Diacyl-sn-glycerol <=> Phosphatidate. ATP + 1,2-Diacyl-sn-glycerol <=> ADP + Phosphatidate (R02240, EC 2.7.1.107). Catalysed by diacylglycerol kinase (ATP): LI98_21495.
  Links Triacylglycerol and 1,2-Diacyl-sn-glycerol. Triacylglycerol + CoA <=> 1,2-Diacyl-sn-glycerol + Acyl-CoA (R02251, EC 2.3.1.20). Catalysed by wax synthase / diacylglycerol O-acyltransferase: LI98_01455, LI98_09395, LI98_19565, LI98_19625, LI98_21310, LI98_23275, LI98_25935, LI98_31270; diacylglycerol O-acyltransferase / trehalose O-mycolyltransferase / mycolyltransferase Ag85: LI98_10360, LI98_17825, LI98_31635, LI98_31640, LI98_32545.
  ADP <=> ATP. ATP + NDP <=> ADP + Nucleoside triphosphate (R00331, EC 2.7.4.6). Catalysed by nucleoside-diphosphate kinase: LI98_22895.
  L-Ornithine <=> L-Glutamate 5-semialdehyde. L-Ornithine + 2-Oxoglutarate <=> L-Glutamate 5-semialdehyde + L-Glutamate (R00667, EC 2.6.1.13). Catalysed by ornithine--oxo-acid transaminase: rocD (LI98_07045).
  L-Glutamate 5-semialdehyde <=> L-Glutamyl 5-phosphate. L-Glutamate 5-semialdehyde + Orthophosphate + NADP+ <=> L-Glutamyl 5-phosphate + NADPH + H+ (R03313, EC 1.2.1.41). Catalysed by glutamate-5-semialdehyde dehydrogenase: proA (LI98_22695).
  N-Acetyl-L-glutamate 5-semialdehyde <=> N-Acetyl-L-glutamate 5-phosphate. N-Acetyl-L-glutamate 5-semialdehyde + Orthophosphate + NADP+ <=> N-Acetyl-L-glutamate 5-phosphate + NADPH + H+ (R03443, EC 1.2.1.38). Catalysed by N-acetyl-gamma-glutamyl-phosphate reductase: LI98_18770.
  N-Methylputrescine <=> 1-Methylpyrrolinium. N-Methylputrescine + Oxygen + H+ <=> 1-Methylpyrrolinium + Hydrogen peroxide + Ammonia (R04027, EC 1.4.3.21). Catalysed by primary-amine oxidase: tynA, LI98_19120.
  sn-Glycerol 3-phosphate <=> Glycerone phosphate. sn-Glycerol 3-phosphate + NAD+ <=> Glycerone phosphate + NADH + H+ (R00842, EC 1.1.1.94). Catalysed by glycerol-3-phosphate dehydrogenase (NAD(P)+): LI98_05675, LI98_11905.
  sn-Glycerol 3-phosphate <=> Glycerone phosphate. sn-Glycerol 3-phosphate + NADP+ <=> Glycerone phosphate + NADPH + H+ (R00844, EC 1.1.1.94). Catalysed by glycerol-3-phosphate dehydrogenase (NAD(P)+): LI98_05675, LI98_11905.
  sn-Glycerol 3-phosphate <=> Glycerone phosphate. sn-Glycerol 3-phosphate + FAD <=> Glycerone phosphate + FADH2 (R00848, EC 1.1.5.3). Catalysed by glycerol-3-phosphate dehydrogenase: LI98_08675, LI98_21480, LI98_33410.
  sn-Glycerol 3-phosphate <=> 1-Acyl-sn-glycerol 3-phosphate. sn-Glycerol 3-phosphate + Acyl-CoA <=> 1-Acyl-sn-glycerol 3-phosphate + CoA (R00851, EC 2.3.1.15). Catalysed by glycerol-3-phosphate O-acyltransferase: LI98_23265.
  D-Ribulose 5-phosphate <=> D-Xylulose 5-phosphate (R01529, EC 5.1.3.1). Catalysed by ribulose-phosphate 3-epimerase: LI98_15265.
  2-Polyprenyl-6-methoxy-1,4-benzoquinone <=> 2-Polyprenyl-3-methyl-6-methoxy-1,4-benzoquinone. 2-Polyprenyl-6-methoxy-1,4-benzoquinone + S-Adenosyl-L-methionine <=> 2-Polyprenyl-3-methyl-6-methoxy-1,4-benzoquinone + S-Adenosyl-L-homocysteine (R08774). Catalysed by demethylmenaquinone methyltransferase / 2-methoxy-6-polyprenyl-1,4-benzoquinol methylase: LI98_05545.
  D-Fructose 6-phosphate <=> D-Fructose 1,6-bisphosphate. ATP + D-Fructose 6-phosphate <=> ADP + D-Fructose 1,6-bisphosphate (R00756, EC 2.7.1.11). Catalysed by ATP-dependent phosphofructokinase / diphosphate-dependent phosphofructokinase: LI98_11770.
  D-Fructose 1,6-bisphosphate <=> Glycerone phosphate + D-Glyceraldehyde 3-phosphate (R01068, EC 4.1.2.13). Catalysed by fructose-bisphosphate aldolase, class I: LI98_17460; fructose-bisphosphate aldolase, class II: LI98_03735, LI98_06855.
  D-Glyceraldehyde 3-phosphate <=> Glycerone phosphate (R01015, EC 5.3.1.1). Catalysed by triosephosphate isomerase (TIM): LI98_15365.
